C5-Branched dibasic acid metabolism in Roseburia hominis (strain DSM 16839 / NCIMB 14029 / A2-183)
Subsystem of Path2Models BMID000000140592, a genome-scale metabolic model of Roseburia hominis (strain DSM 16839 / NCIMB 14029 / A2-183). It holds 4 reactions and 6 genes.
The model assigns no subsystems; reactions are grouped by the KEGG pathway of their KEGG reaction, so a group may be only a fragment of its pathway. Arrows are two-way because the pipeline did not curate directions.

- H2O + citraconate(2-) <=> D-erythro-3-methylmalate(2-) in the intracellular. R03898 (EC 4.2.1.35), encoded by leuD [RHOM_08025] or leuC [RHOM_08030].
- NADH(2-) + CO(2) + 2-oxobutanoate <=> D-erythro-3-methylmalate(2-) + NAD(+) in the intracellular. (2R,3S)-3-methylmalate:NAD+ oxidoreductase (EC 1.1.1.85, 1.1.1.n5), encoded by leuB [RHOM_06220].
- H2O + citraconate(2-) <=> D-citramalate(2-) in the intracellular. (R)-2-Methylmalate hydro-lyase (EC 4.2.1.35), encoded by leuD [RHOM_08025] or leuC [RHOM_08030].
- H(+) + 2 pyruvate <=> CO(2) + 2-acetyllactate in the intracellular. pyruvate:pyruvate acetaldehydetransferase (decarboxylating) (EC 2.2.1.6, 4.1.3.18), encoded by ilvB [RHOM_04460] or ilvB [RHOM_06230] or ilvN [RHOM_08065] or MetaCyc_GHYQ_1639_MONOMER.

Genes: leuD, leuC, leuB, ilvB, ilvN, MetaCyc_GHYQ_1639_MONOMER